Fatty acid metabolism - Luteimonas yindakuii
KEGG pathway lus01212
Organism: Luteimonas yindakuii (Prokaryotes > Bacteria > other Gammaproteobacteria > Luteimonas)
The steps and any description are KEGG's general ones. This genome's genes are matched to them by orthology.
Class: Pathway map

## Fatty acid biosynthesis, elongation (module M00083, complete in this genome)
1. Acetyl-[acyl-carrier protein] + Malonyl-[acyl-carrier protein] => Acetoacetyl-[acp]. Acetyl-[acyl-carrier protein] + Malonyl-[acyl-carrier protein] <=> Acetoacetyl-[acp] + CO2 + Acyl-carrier protein (R04355, EC 2.3.1.179, 2.3.1.41). Catalysed by 3-oxoacyl-[acyl-carrier-protein] synthase I: E5843_13780; 3-oxoacyl-[acyl-carrier-protein] synthase II: fabF (E5843_10400).
2. Acetoacetyl-[acp] => (3R)-3-Hydroxybutanoyl-[acyl-carrier protein]. (3R)-3-Hydroxybutanoyl-[acyl-carrier protein] + NADP+ <=> Acetoacetyl-[acp] + NADPH + H+ (R04533, EC 1.1.1.100). Catalysed by 3-oxoacyl-[acyl-carrier protein] reductase: E5843_08235, fabG (E5843_10410), fabG (E5843_13805).
3. (3R)-3-Hydroxybutanoyl-[acyl-carrier protein] => But-2-enoyl-[acyl-carrier protein]. (3R)-3-Hydroxybutanoyl-[acyl-carrier protein] <=> But-2-enoyl-[acyl-carrier protein] + H2O (R04428, EC 4.2.1.59). Catalysed by 3-hydroxyacyl-[acyl-carrier-protein] dehydratase: fabZ (E5843_06145).
4. But-2-enoyl-[acyl-carrier protein] => Butyryl-[acp]. Butyryl-[acp] + NAD+ <=> But-2-enoyl-[acyl-carrier protein] + NADH + H+ (R04429, EC 1.3.1.9). Catalysed by enoyl-[acyl-carrier protein] reductase / trans-2-enoyl-CoA reductase (NAD+): E5843_06245.
5. Butyryl-[acp] + Malonyl-[acyl-carrier protein] => 3-Oxohexanoyl-[acp]. Butyryl-[acp] + Malonyl-[acyl-carrier protein] <=> 3-Oxohexanoyl-[acp] + CO2 + Acyl-carrier protein (R04952, EC 2.3.1.179, 2.3.1.41). Catalysed by 3-oxoacyl-[acyl-carrier-protein] synthase I: E5843_13780; 3-oxoacyl-[acyl-carrier-protein] synthase II: fabF.
6. 3-Oxohexanoyl-[acp] => (3R)-3-Hydroxyhexanoyl-[acyl-carrier protein]. (3R)-3-Hydroxyhexanoyl-[acyl-carrier protein] + NADP+ <=> 3-Oxohexanoyl-[acp] + NADPH + H+ (R04953, EC 1.1.1.100). Catalysed by 3-oxoacyl-[acyl-carrier protein] reductase: E5843_08235, fabG.
7. (3R)-3-Hydroxyhexanoyl-[acyl-carrier protein] => trans-Hex-2-enoyl-[acp]. (3R)-3-Hydroxyhexanoyl-[acyl-carrier protein] <=> trans-Hex-2-enoyl-[acp] + H2O (R04954, EC 4.2.1.59). Catalysed by 3-hydroxyacyl-[acyl-carrier-protein] dehydratase: fabZ.
8. trans-Hex-2-enoyl-[acp] => Hexanoyl-[acp]. Hexanoyl-[acp] + NAD+ <=> trans-Hex-2-enoyl-[acp] + NADH + H+ (R04955, EC 1.3.1.9). Catalysed by enoyl-[acyl-carrier protein] reductase / trans-2-enoyl-CoA reductase (NAD+): E5843_06245.
9. Hexanoyl-[acp] + Malonyl-[acyl-carrier protein] => 3-Oxooctanoyl-[acp]. Hexanoyl-[acp] + Malonyl-[acyl-carrier protein] <=> 3-Oxooctanoyl-[acp] + CO2 + Acyl-carrier protein (R04957, EC 2.3.1.179, 2.3.1.41). Catalysed by 3-oxoacyl-[acyl-carrier-protein] synthase I: E5843_13780; 3-oxoacyl-[acyl-carrier-protein] synthase II: fabF.
10. 3-Oxooctanoyl-[acp] => (3R)-3-Hydroxyoctanoyl-[acyl-carrier protein]. (3R)-3-Hydroxyoctanoyl-[acyl-carrier protein] + NADP+ <=> 3-Oxooctanoyl-[acp] + NADPH + H+ (R04536, EC 1.1.1.100). Catalysed by 3-oxoacyl-[acyl-carrier protein] reductase: E5843_08235, fabG.
11. (3R)-3-Hydroxyoctanoyl-[acyl-carrier protein] => trans-Oct-2-enoyl-[acp]. (3R)-3-Hydroxyoctanoyl-[acyl-carrier protein] <=> trans-Oct-2-enoyl-[acp] + H2O (R04537, EC 4.2.1.59). Catalysed by 3-hydroxyacyl-[acyl-carrier-protein] dehydratase: fabZ.
12. trans-Oct-2-enoyl-[acp] => Octanoyl-[acp]. Octanoyl-[acp] + NAD+ <=> trans-Oct-2-enoyl-[acp] + NADH + H+ (R04958, EC 1.3.1.9). Catalysed by enoyl-[acyl-carrier protein] reductase / trans-2-enoyl-CoA reductase (NAD+): E5843_06245.
13. Octanoyl-[acp] + Malonyl-[acyl-carrier protein] => 3-Oxodecanoyl-[acp]. Octanoyl-[acp] + Malonyl-[acyl-carrier protein] <=> 3-Oxodecanoyl-[acp] + CO2 + Acyl-carrier protein (R04960, EC 2.3.1.179, 2.3.1.41). Catalysed by 3-oxoacyl-[acyl-carrier-protein] synthase I: E5843_13780; 3-oxoacyl-[acyl-carrier-protein] synthase II: fabF.
14. 3-Oxodecanoyl-[acp] => (3R)-3-Hydroxydecanoyl-[acyl-carrier protein]. (3R)-3-Hydroxydecanoyl-[acyl-carrier protein] + NADP+ <=> 3-Oxodecanoyl-[acp] + NADPH (R04534, EC 1.1.1.100). Catalysed by 3-oxoacyl-[acyl-carrier protein] reductase: E5843_08235, fabG.
15. (3R)-3-Hydroxydecanoyl-[acyl-carrier protein] => trans-Dec-2-enoyl-[acp]. (3R)-3-Hydroxydecanoyl-[acyl-carrier protein] <=> trans-Dec-2-enoyl-[acp] + H2O (R04535, EC 4.2.1.59). Catalysed by 3-hydroxyacyl-[acyl-carrier-protein] dehydratase: fabZ.
16. trans-Dec-2-enoyl-[acp] => Decanoyl-[acp]. Decanoyl-[acp] + NAD+ <=> trans-Dec-2-enoyl-[acp] + NADH + H+ (R04961, EC 1.3.1.9). Catalysed by enoyl-[acyl-carrier protein] reductase / trans-2-enoyl-CoA reductase (NAD+): E5843_06245.
17. Decanoyl-[acp] + Malonyl-[acyl-carrier protein] => 3-Oxododecanoyl-[acp]. Decanoyl-[acp] + Malonyl-[acyl-carrier protein] <=> 3-Oxododecanoyl-[acp] + CO2 + Acyl-carrier protein (R04963, EC 2.3.1.179, 2.3.1.41). Catalysed by 3-oxoacyl-[acyl-carrier-protein] synthase I: E5843_13780; 3-oxoacyl-[acyl-carrier-protein] synthase II: fabF.
18. 3-Oxododecanoyl-[acp] => (3R)-3-Hydroxydodecanoyl-[acyl-carrier protein]. (3R)-3-Hydroxydodecanoyl-[acyl-carrier protein] + NADP+ <=> 3-Oxododecanoyl-[acp] + NADPH + H+ (R04964, EC 1.1.1.100). Catalysed by 3-oxoacyl-[acyl-carrier protein] reductase: E5843_08235, fabG.
19. (3R)-3-Hydroxydodecanoyl-[acyl-carrier protein] => trans-Dodec-2-enoyl-[acp]. (3R)-3-Hydroxydodecanoyl-[acyl-carrier protein] <=> trans-Dodec-2-enoyl-[acp] + H2O (R04965, EC 4.2.1.59). Catalysed by 3-hydroxyacyl-[acyl-carrier-protein] dehydratase: fabZ.
20. trans-Dodec-2-enoyl-[acp] => Dodecanoyl-[acyl-carrier protein]. Dodecanoyl-[acyl-carrier protein] + NAD+ <=> trans-Dodec-2-enoyl-[acp] + NADH + H+ (R04724, EC 1.3.1.9). Catalysed by enoyl-[acyl-carrier protein] reductase / trans-2-enoyl-CoA reductase (NAD+): E5843_06245.
21. Dodecanoyl-[acyl-carrier protein] + Malonyl-[acyl-carrier protein] => 3-Oxotetradecanoyl-[acp]. Dodecanoyl-[acyl-carrier protein] + Malonyl-[acyl-carrier protein] <=> 3-Oxotetradecanoyl-[acp] + CO2 + Acyl-carrier protein (R04726, EC 2.3.1.179, 2.3.1.41). Catalysed by 3-oxoacyl-[acyl-carrier-protein] synthase I: E5843_13780; 3-oxoacyl-[acyl-carrier-protein] synthase II: fabF.
22. 3-Oxotetradecanoyl-[acp] => (3R)-3-Hydroxytetradecanoyl-[acyl-carrier protein]. (3R)-3-Hydroxytetradecanoyl-[acyl-carrier protein] + NADP+ <=> 3-Oxotetradecanoyl-[acp] + NADPH + H+ (R04566, EC 1.1.1.100). Catalysed by 3-oxoacyl-[acyl-carrier protein] reductase: E5843_08235, fabG.
23. (3R)-3-Hydroxytetradecanoyl-[acyl-carrier protein] => trans-Tetradec-2-enoyl-[acp]. (3R)-3-Hydroxytetradecanoyl-[acyl-carrier protein] <=> trans-Tetradec-2-enoyl-[acp] + H2O (R04568, EC 4.2.1.59). Catalysed by 3-hydroxyacyl-[acyl-carrier-protein] dehydratase: fabZ.
24. trans-Tetradec-2-enoyl-[acp] => Tetradecanoyl-[acp]. Tetradecanoyl-[acp] + NAD+ <=> trans-Tetradec-2-enoyl-[acp] + NADH + H+ (R04966, EC 1.3.1.9). Catalysed by enoyl-[acyl-carrier protein] reductase / trans-2-enoyl-CoA reductase (NAD+): E5843_06245.
25. Tetradecanoyl-[acp] + Malonyl-[acyl-carrier protein] => 3-Oxohexadecanoyl-[acp]. Tetradecanoyl-[acp] + Malonyl-[acyl-carrier protein] <=> 3-Oxohexadecanoyl-[acp] + CO2 + Acyl-carrier protein (R04968, EC 2.3.1.179, 2.3.1.41). Catalysed by 3-oxoacyl-[acyl-carrier-protein] synthase I: E5843_13780; 3-oxoacyl-[acyl-carrier-protein] synthase II: fabF.
26. 3-Oxohexadecanoyl-[acp] => (3R)-3-Hydroxypalmitoyl-[acyl-carrier protein]. (3R)-3-Hydroxypalmitoyl-[acyl-carrier protein] + NADP+ <=> 3-Oxohexadecanoyl-[acp] + NADPH + H+ (R04543, EC 1.1.1.100). Catalysed by 3-oxoacyl-[acyl-carrier protein] reductase: E5843_08235, fabG.
27. (3R)-3-Hydroxypalmitoyl-[acyl-carrier protein] => trans-Hexadec-2-enoyl-[acp]. (3R)-3-Hydroxypalmitoyl-[acyl-carrier protein] <=> trans-Hexadec-2-enoyl-[acp] + H2O (R04544, EC 4.2.1.59). Catalysed by 3-hydroxyacyl-[acyl-carrier-protein] dehydratase: fabZ.
28. trans-Hexadec-2-enoyl-[acp] => Hexadecanoyl-[acp]. Hexadecanoyl-[acp] + NAD+ <=> trans-Hexadec-2-enoyl-[acp] + NADH + H+ (R04969, EC 1.3.1.9). Catalysed by enoyl-[acyl-carrier protein] reductase / trans-2-enoyl-CoA reductase (NAD+): E5843_06245.

## beta-Oxidation (module M00087, complete in this genome)
1. Palmitoyl-CoA => trans-Hexadec-2-enoyl-CoA. Palmitoyl-CoA + FAD <=> trans-Hexadec-2-enoyl-CoA + FADH2 (R01279, EC 1.3.99.-). Catalysed by acyl-CoA dehydrogenase: E5843_04290.
2. trans-Hexadec-2-enoyl-CoA <=> (S)-3-Hydroxyhexadecanoyl-CoA. (S)-3-Hydroxyhexadecanoyl-CoA <=> trans-Hexadec-2-enoyl-CoA + H2O (R04738, EC 4.2.1.17). Catalysed by 3-hydroxyacyl-CoA dehydrogenase / enoyl-CoA hydratase / 3-hydroxybutyryl-CoA epimerase: E5843_10365.
3. (S)-3-Hydroxyhexadecanoyl-CoA <=> 3-Oxopalmitoyl-CoA. (S)-3-Hydroxyhexadecanoyl-CoA + NAD+ <=> 3-Oxopalmitoyl-CoA + NADH + H+ (R04737, EC 1.1.1.35). Catalysed by 3-hydroxyacyl-CoA dehydrogenase / enoyl-CoA hydratase / 3-hydroxybutyryl-CoA epimerase: E5843_10365; 3-hydroxyacyl-CoA dehydrogenase: E5843_07430.
4. 3-Oxopalmitoyl-CoA <=> Tetradecanoyl-CoA + Acetyl-CoA. Tetradecanoyl-CoA + Acetyl-CoA <=> CoA + 3-Oxopalmitoyl-CoA (R03991, EC 2.3.1.16). Catalysed by acetyl-CoA acyltransferase: E5843_07425.
5. Tetradecanoyl-CoA => trans-Tetradec-2-enoyl-CoA. Tetradecanoyl-CoA + FAD <=> trans-Tetradec-2-enoyl-CoA + FADH2 (R03990, EC 1.3.99.-). Catalysed by acyl-CoA dehydrogenase: E5843_04290.
6. trans-Tetradec-2-enoyl-CoA <=> (S)-3-Hydroxytetradecanoyl-CoA. (S)-3-Hydroxytetradecanoyl-CoA <=> trans-Tetradec-2-enoyl-CoA + H2O (R04740, EC 4.2.1.17). Catalysed by 3-hydroxyacyl-CoA dehydrogenase / enoyl-CoA hydratase / 3-hydroxybutyryl-CoA epimerase: E5843_10365.
7. (S)-3-Hydroxytetradecanoyl-CoA <=> 3-Oxotetradecanoyl-CoA. (S)-3-Hydroxytetradecanoyl-CoA + NAD+ <=> 3-Oxotetradecanoyl-CoA + NADH (R04739, EC 1.1.1.35). Catalysed by 3-hydroxyacyl-CoA dehydrogenase / enoyl-CoA hydratase / 3-hydroxybutyryl-CoA epimerase: E5843_10365; 3-hydroxyacyl-CoA dehydrogenase: E5843_07430.
8. 3-Oxotetradecanoyl-CoA <=> Lauroyl-CoA + Acetyl-CoA. Lauroyl-CoA + Acetyl-CoA <=> CoA + 3-Oxotetradecanoyl-CoA (R03858, EC 2.3.1.16). Catalysed by acetyl-CoA acyltransferase: E5843_07425.
9. Lauroyl-CoA => 2-trans-Dodecenoyl-CoA. Lauroyl-CoA + FAD <=> 2-trans-Dodecenoyl-CoA + FADH2 (R03857, EC 1.3.99.-). Catalysed by acyl-CoA dehydrogenase: E5843_04290.
10. 2-trans-Dodecenoyl-CoA <=> (S)-3-Hydroxydodecanoyl-CoA. (S)-3-Hydroxydodecanoyl-CoA <=> 2-trans-Dodecenoyl-CoA + H2O (R04170, EC 4.2.1.17). Catalysed by 3-hydroxyacyl-CoA dehydrogenase / enoyl-CoA hydratase / 3-hydroxybutyryl-CoA epimerase: E5843_10365.
11. (S)-3-Hydroxydodecanoyl-CoA <=> 3-Oxododecanoyl-CoA. (S)-3-Hydroxydodecanoyl-CoA + NAD+ <=> 3-Oxododecanoyl-CoA + NADH + H+ (R04741, EC 1.1.1.35). Catalysed by 3-hydroxyacyl-CoA dehydrogenase / enoyl-CoA hydratase / 3-hydroxybutyryl-CoA epimerase: E5843_10365; 3-hydroxyacyl-CoA dehydrogenase: E5843_07430.
12. 3-Oxododecanoyl-CoA <=> Decanoyl-CoA + Acetyl-CoA. Decanoyl-CoA + Acetyl-CoA <=> CoA + 3-Oxododecanoyl-CoA (R04742, EC 2.3.1.16). Catalysed by acetyl-CoA acyltransferase: E5843_07425.
13. Decanoyl-CoA => trans-Dec-2-enoyl-CoA. Decanoyl-CoA + FAD <=> trans-Dec-2-enoyl-CoA + FADH2 (R04754, EC 1.3.99.-). Catalysed by acyl-CoA dehydrogenase: E5843_04290.
14. trans-Dec-2-enoyl-CoA <=> (S)-Hydroxydecanoyl-CoA. (S)-Hydroxydecanoyl-CoA <=> trans-Dec-2-enoyl-CoA + H2O (R04744, EC 4.2.1.17). Catalysed by 3-hydroxyacyl-CoA dehydrogenase / enoyl-CoA hydratase / 3-hydroxybutyryl-CoA epimerase: E5843_10365.
15. (S)-Hydroxydecanoyl-CoA <=> 3-Oxodecanoyl-CoA. (S)-Hydroxydecanoyl-CoA + NAD+ <=> 3-Oxodecanoyl-CoA + NADH + H+ (R04743, EC 1.1.1.35). Catalysed by 3-hydroxyacyl-CoA dehydrogenase: E5843_07430.
16. 3-Oxodecanoyl-CoA <=> Octanoyl-CoA + Acetyl-CoA. Octanoyl-CoA + Acetyl-CoA <=> CoA + 3-Oxodecanoyl-CoA (R03778, EC 2.3.1.16). Catalysed by acetyl-CoA acyltransferase: E5843_07425.
17. Octanoyl-CoA => trans-Oct-2-enoyl-CoA. Octanoyl-CoA + FAD <=> trans-Oct-2-enoyl-CoA + FADH2 (R03777, EC 1.3.99.-). Catalysed by acyl-CoA dehydrogenase: E5843_04290.
18. trans-Oct-2-enoyl-CoA <=> (S)-3-Hydroxyoctanoyl-CoA. (S)-3-Hydroxyoctanoyl-CoA <=> trans-Oct-2-enoyl-CoA + H2O (R04746, EC 4.2.1.17). Catalysed by 3-hydroxyacyl-CoA dehydrogenase / enoyl-CoA hydratase / 3-hydroxybutyryl-CoA epimerase: E5843_10365.
19. (S)-3-Hydroxyoctanoyl-CoA <=> 3-Oxooctanoyl-CoA. (S)-3-Hydroxyoctanoyl-CoA + NAD+ <=> 3-Oxooctanoyl-CoA + NADH + H+ (R04745, EC 1.1.1.35). Catalysed by 3-hydroxyacyl-CoA dehydrogenase / enoyl-CoA hydratase / 3-hydroxybutyryl-CoA epimerase: E5843_10365; 3-hydroxyacyl-CoA dehydrogenase: E5843_07430.
20. 3-Oxooctanoyl-CoA <=> Hexanoyl-CoA + Acetyl-CoA. Hexanoyl-CoA + Acetyl-CoA <=> CoA + 3-Oxooctanoyl-CoA (R04747, EC 2.3.1.16). Catalysed by acetyl-CoA acyltransferase: E5843_07425.
21. Hexanoyl-CoA => trans-Hex-2-enoyl-CoA. Hexanoyl-CoA + FAD <=> trans-Hex-2-enoyl-CoA + FADH2 (R04751, EC 1.3.99.-). Catalysed by acyl-CoA dehydrogenase: E5843_04290.
22. trans-Hex-2-enoyl-CoA <=> (S)-Hydroxyhexanoyl-CoA. (S)-Hydroxyhexanoyl-CoA <=> trans-Hex-2-enoyl-CoA + H2O (R04749, EC 4.2.1.17). Catalysed by 3-hydroxyacyl-CoA dehydrogenase / enoyl-CoA hydratase / 3-hydroxybutyryl-CoA epimerase: E5843_10365.
23. (S)-Hydroxyhexanoyl-CoA <=> 3-Oxohexanoyl-CoA. (S)-Hydroxyhexanoyl-CoA + NAD+ <=> 3-Oxohexanoyl-CoA + NADH + H+ (R04748, EC 1.1.1.35). Catalysed by 3-hydroxyacyl-CoA dehydrogenase / enoyl-CoA hydratase / 3-hydroxybutyryl-CoA epimerase: E5843_10365; 3-hydroxyacyl-CoA dehydrogenase: E5843_07430.
24. 3-Oxohexanoyl-CoA <=> Butanoyl-CoA + Acetyl-CoA. Acetyl-CoA + Butanoyl-CoA <=> CoA + 3-Oxohexanoyl-CoA (R01177, EC 2.3.1.16, 2.3.1.9). Catalysed by acetyl-CoA C-acetyltransferase: E5843_01045, E5843_06630; acetyl-CoA acyltransferase: E5843_07425.
25. Butanoyl-CoA <=> Crotonoyl-CoA. Butanoyl-CoA + FAD <=> FADH2 + Crotonoyl-CoA (R01175, EC 1.3.99.-). Catalysed by acyl-CoA dehydrogenase: E5843_04290.
26. Crotonoyl-CoA <=> (S)-3-Hydroxybutanoyl-CoA. (S)-3-Hydroxybutanoyl-CoA <=> Crotonoyl-CoA + H2O (R03026, EC 4.2.1.17). Catalysed by 3-hydroxyacyl-CoA dehydrogenase / enoyl-CoA hydratase / 3-hydroxybutyryl-CoA epimerase: E5843_10365.
27. (S)-3-Hydroxybutanoyl-CoA <=> Acetoacetyl-CoA. (S)-3-Hydroxybutanoyl-CoA + NAD+ <=> Acetoacetyl-CoA + NADH + H+ (R01975, EC 1.1.1.35). Catalysed by 3-hydroxyacyl-CoA dehydrogenase / enoyl-CoA hydratase / 3-hydroxybutyryl-CoA epimerase: E5843_10365; 3-hydroxyacyl-CoA dehydrogenase: E5843_07430.
28. Acetoacetyl-CoA <=> Acetyl-CoA. 2 Acetyl-CoA <=> CoA + Acetoacetyl-CoA (R00238, EC 2.3.1.16, 2.3.1.9). Catalysed by acetyl-CoA C-acetyltransferase: E5843_01045, E5843_06630; acetyl-CoA acyltransferase: E5843_07425.

## Fatty acid biosynthesis, initiation (module M00082, complete in this genome)
1. Acetyl-CoA => Malonyl-CoA. ATP + Acetyl-CoA + HCO3- <=> ADP + Orthophosphate + Malonyl-CoA (R00742, EC 6.4.1.2). Catalysed by acetyl-CoA carboxylase, biotin carboxylase subunit: accC (E5843_02635); acetyl-CoA carboxylase carboxyl transferase subunit alpha: E5843_06100; acetyl-CoA carboxylase carboxyl transferase subunit beta: E5843_09395; acetyl-CoA carboxylase biotin carboxyl carrier protein: E5843_02640.
2. Malonyl-CoA => Malonyl-[acyl-carrier protein]. Malonyl-CoA + Acyl-carrier protein <=> CoA + Malonyl-[acyl-carrier protein] (R01626, EC 2.3.1.39). Catalysed by [acyl-carrier-protein] S-malonyltransferase: fabD (E5843_10415).
3. From the substrate of step 1: Acetyl-CoA => Acetyl-[acyl-carrier protein]. Reaction R01624. No gene is listed for this step.
4. Acetyl-[acyl-carrier protein] + Malonyl-[acyl-carrier protein] => Acetoacetyl-[acp]. Reaction R04355 (E5843_13780, fabF), as in step 1 of module M00083.
  Alternative to steps 3-4: Acetyl-CoA + Malonyl-[acyl-carrier protein] => Acetoacetyl-[acp]. Acetyl-CoA + Malonyl-[acyl-carrier protein] <=> Acetoacetyl-[acp] + CoA + CO2 (R10707, EC 2.3.1.180). Catalysed by 3-oxoacyl-[acyl-carrier-protein] synthase III: E5843_10420.

## Further reactions
  Hexadecanoic acid => Palmitoyl-CoA. ATP + Hexadecanoic acid + CoA <=> AMP + Palmitoyl-CoA + Diphosphate (R01280, EC 6.2.1.3). Catalysed by long-chain-fatty-acid---CoA ligase: E5843_08045.
  Hexadecanoyl-[acp] => 3-Oxostearoyl-[acp]. Hexadecanoyl-[acp] + Malonyl-[acyl-carrier protein] <=> 3-Oxostearoyl-[acp] + Acyl-carrier protein + CO2 (R07762, EC 2.3.1.179, 2.3.1.41). Catalysed by 3-oxoacyl-[acyl-carrier-protein] synthase I: E5843_13780; 3-oxoacyl-[acyl-carrier-protein] synthase II: fabF.
  3-Oxostearoyl-[acp] => (3R)-3-Hydroxyoctadecanoyl-[acyl-carrier protein]. 3-Oxostearoyl-[acp] + NADPH + H+ <=> (3R)-3-Hydroxyoctadecanoyl-[acyl-carrier protein] + NADP+ (R07763, EC 1.1.1.100). Catalysed by 3-oxoacyl-[acyl-carrier protein] reductase: E5843_08235, fabG.
  (3R)-3-Hydroxyoctadecanoyl-[acyl-carrier protein] => (2E)-Octadecenoyl-[acp]. (3R)-3-Hydroxyoctadecanoyl-[acyl-carrier protein] <=> (2E)-Octadecenoyl-[acp] + H2O (R07764, EC 2.3.1.-, 4.2.1.-). Catalysed by 3-hydroxyacyl-[acyl-carrier-protein] dehydratase: fabZ.
  Links Stearoyl-CoA and Oleoyl-CoA. Stearoyl-CoA + 2 Ferrocytochrome b5 + Oxygen + 2 H+ <=> Oleoyl-CoA + 2 Ferricytochrome b5 + 2 H2O (R02222, EC 1.14.19.1). Catalysed by stearoyl-CoA desaturase (Delta-9 desaturase): E5843_13980.
  Links Stearoyl-CoA and Oleoyl-CoA. Stearoyl-CoA + NADPH + H+ + Oxygen <=> Oleoyl-CoA + NADP+ + 2 H2O (R12048, EC 1.14.19.-). Catalysed by NADPH-dependent stearoyl-CoA 9-desaturase: E5843_09960; stearoyl-CoA 9-desaturase NADPH oxidoreductase: E5843_09965.

## Modules complete in this genome
  beta-Oxidation, acyl-CoA synthesis (M00086)
  Fatty acid biosynthesis, initiation (M00082)
  Fatty acid biosynthesis, elongation (M00083)
  beta-Oxidation (M00087)
